Purine metabolism in an organism that the file does not name
Subsystem of OptFlux repository model iAF692, a genome-scale metabolic model of an organism that the file does not name. It holds 1 reaction.
The model file names no subsystems; reactions are grouped by the subsystem or pathway that their identifiers have in BiGG, VMH, KEGG or MetaCyc, so a group may be only a fragment of its pathway.

reaction | equation | compartment | EC | gene rule | PMID
nucleoside-diphosphate kinase ATP:IDP | ATP + IDP <-> ADP + ITP | cytosol | 2.7.4.6 | - | -